One subsystem of AGORA2 Salmonella enterica subsp enterica serovar Bareilly str 07 0873, a genome-scale metabolic model of Salmonella enterica subsp enterica serovar Bareilly str 07 0873, version 2.01: 13 reactions and 14 genes.

1. adenylsuccinate lyase, EC 4.3.2.2
   N6-(1,2-Dicarboxyethyl)-AMP <=> AMP + Fumarate  (cytosol)
   Genes: (L091_RS0102155 or WP_000423763.1) or (L091_RS0102155 or WP_000423763.1)
   Rhea 16856; KEGG R01083; MetaNetX MNXR95493

2. adenylosuccinate lyase, EC 4.3.2.2
   (S)-2-[5-Amino-1-(5-phospho-D-ribosyl)imidazole-4-carboxamido]succinate <=> 5-Amino-1-(5-Phospho-D-ribosyl)imidazole-4-carboxamide + Fumarate  (cytosol)
   Genes: (L091_RS0102155 or WP_000423763.1) or (L091_RS0102155 or WP_000423763.1)
   MetaNetX MNXR95494

3. Phosphoribosylaminoimidazolecarboxamide Formyltransferase, EC 2.1.2.3
   10-Formyltetrahydrofolate + 5-Amino-1-(5-Phospho-D-ribosyl)imidazole-4-carboxamide <=> 5-Formamido-1-(5-phospho-D-ribosyl)imidazole-4-carboxamide + 5,6,7,8-Tetrahydrofolate  (cytosol)
   Genes: 1328327.3.1067_12.peg
   Rhea 22195; KEGG R04560; MetaNetX MNXR95639

4. IMP Cyclohydrolase, EC 2.1.2.3, 3.5.4.10
   H2O + IMP <=> 5-Formamido-1-(5-phospho-D-ribosyl)imidazole-4-carboxamide  (cytosol)
   Genes: 1328327.3.1067_12.peg
   Rhea 18448; KEGG R01127; MetaNetX MNXR100783

5. Glutamine Phosphoribosyldiphosphate Amidotransferase, EC 2.4.2.14
   L-glutamine + H2O + 5-Phospho-alpha-D-ribose 1-diphosphate => L-glutamate + Diphosphate + 5-Phospho-beta-D-ribosylamine  (cytosol)
   Genes: 1328327.3.2826.peg
   Rhea 14908; KEGG R01072; MetaNetX MNXR100287

6. phosphoribosylglycinamide synthetase, EC 6.3.4.13
   ATP + Glycine + 5-Phospho-beta-D-ribosylamine => ADP + N1-(5-Phospho-D-ribosyl)glycinamide + H+ + phosphate  (cytosol)
   Genes: 1328327.3.1066.peg
   MetaNetX MNXR69784

7. phosphoribosylglycinamide formyltransferase, irreversible, EC 2.1.2.2
   10-Formyltetrahydrofolate + N1-(5-Phospho-D-ribosyl)glycinamide => N2-Formyl-N1-(5-phospho-D-ribosyl)glycinamide + H+ + 5,6,7,8-Tetrahydrofolate  (cytosol)
   Genes: 1328327.3.1012_4.peg or 1328327.3.3431_3.peg
   MetaNetX MNXR2551

8. Phosphoribosylformylglycinamidine Synthase, EC 6.3.5.3
   ATP + N2-Formyl-N1-(5-phospho-D-ribosyl)glycinamide + L-glutamine + H2O => ADP + 2-(Formamido)-N1-(5-phospho-D-ribosyl)acetamidine + L-glutamate + H+ + phosphate  (cytosol)
   Genes: 1328327.3.3497_5_6.peg or 1328327.3.3497_5_6.peg
   MetaNetX MNXR103165

9. phosphoribosylaminoimidazole synthase, EC 6.3.3.1
   ATP + 2-(Formamido)-N1-(5-phospho-D-ribosyl)acetamidine => ADP + 5-amino-1-(5-phospho-D-ribosyl)imidazole + 2 H+ + phosphate  (cytosol)
   Genes: 1328327.3.3430_8.peg
   MetaNetX MNXR103157

10. Phosphoribosylaminoimidazole carboxylase, EC 4.1.1.21
   5-amino-1-(5-phospho-D-ribosyl)imidazole + ATP + Bicarbonate => 5-amino-1-(5-phospho-D-ribosyl)imidazole-4-carboxylate + ADP + H+ + phosphate  (cytosol)
   Genes: 1328327.3.3799_9.peg
   MetaNetX MNXR79878

11. phosphoribosylaminoimidazolesuccinocarboxamide synthase, EC 6.3.2.6
   5-amino-1-(5-phospho-D-ribosyl)imidazole-4-carboxylate + L-aspartate + ATP => (S)-2-[5-Amino-1-(5-phospho-D-ribosyl)imidazole-4-carboxamido]succinate + ADP + H+ + phosphate  (cytosol)
   Genes: 1328327.3.3414_10.peg
   MetaNetX MNXR103158

12. GAR transformylase-T, EC 2.1.2.-
   ATP + Formate + N1-(5-Phospho-D-ribosyl)glycinamide => ADP + N2-Formyl-N1-(5-phospho-D-ribosyl)glycinamide + H+ + phosphate  (cytosol)
   Genes: WP_000173433.1 or L091_RS0104915
   MetaNetX MNXR2552

13. Insosine Kinase, EC 2.7.1.73
   ATP + Inosine => ADP + H+ + IMP  (cytosol)
   Genes: L091_RS0119030
   Rhea 21143; KEGG R01131; MetaNetX MNXR100845

Subsystem: Purine synthesis